A KEGG organism pathway
Organism: Chlamydia trachomatis L2b/8200/07 (Prokaryotes > Bacteria > Chlamydiota > Chlamydia)
Projected from a reference pathway through KEGG orthologs, so not all of it need apply to this organism.

Reaction sequence 1
1. Phosphoenolpyruvate + D-Erythrose 4-phosphate => 2-Dehydro-3-deoxy-D-arabino-heptonate 7-phosphate. Phosphoenolpyruvate + D-Erythrose 4-phosphate + H2O <=> 2-Dehydro-3-deoxy-D-arabino-heptonate 7-phosphate + Orthophosphate (R01826, EC 2.5.1.54). Catalysed by 3-deoxy-7-phosphoheptulonate synthase: L2B8200_00395.
2. 2-Dehydro-3-deoxy-D-arabino-heptonate 7-phosphate => 3-Dehydroquinate. 2-Dehydro-3-deoxy-D-arabino-heptonate 7-phosphate <=> 3-Dehydroquinate + Orthophosphate (R03083, EC 4.2.3.4). Catalysed by 3-dehydroquinate synthase: L2B8200_00382.
3. 3-Dehydroquinate => 3-Dehydroshikimate. 3-Dehydroquinate <=> 3-Dehydroshikimate + H2O (R03084, EC 4.2.1.10). Catalysed by 3-dehydroquinate dehydratase / shikimate dehydrogenase: L2B8200_00383.
4. 3-Dehydroshikimate => Shikimate. Shikimate + NADP+ <=> 3-Dehydroshikimate + NADPH + H+ (R02413, EC 1.1.1.25). Catalysed by 3-dehydroquinate dehydratase / shikimate dehydrogenase: L2B8200_00383.
5. Shikimate => Shikimate 3-phosphate. ATP + Shikimate <=> ADP + Shikimate 3-phosphate (R02412, EC 2.7.1.71). Catalysed by shikimate kinase: L2B8200_00380.
6. Shikimate 3-phosphate => 5-O-(1-Carboxyvinyl)-3-phosphoshikimate. Phosphoenolpyruvate + Shikimate 3-phosphate <=> Orthophosphate + 5-O-(1-Carboxyvinyl)-3-phosphoshikimate (R03460, EC 2.5.1.19). Catalysed by 3-phosphoshikimate 1-carboxyvinyltransferase: L2B8200_00379.
7. 5-O-(1-Carboxyvinyl)-3-phosphoshikimate => Chorismate. 5-O-(1-Carboxyvinyl)-3-phosphoshikimate <=> Chorismate + Orthophosphate (R01714, EC 4.2.3.5). Catalysed by chorismate synthase: L2B8200_00381.

Reaction sequence 2
1. Glycerone phosphate <=> D-Glyceraldehyde 3-phosphate. D-Glyceraldehyde 3-phosphate <=> Glycerone phosphate (R01015, EC 5.3.1.1). Catalysed by triosephosphate isomerase (TIM): L2B8200_00337.
2. D-Glyceraldehyde 3-phosphate <=> 3-Phospho-D-glyceroyl phosphate. D-Glyceraldehyde 3-phosphate + Orthophosphate + NAD+ <=> 3-Phospho-D-glyceroyl phosphate + NADH + H+ (R01061, EC 1.2.1.12). Catalysed by glyceraldehyde 3-phosphate dehydrogenase (phosphorylating): L2B8200_00531.
3. 3-Phospho-D-glyceroyl phosphate <=> 3-Phospho-D-glycerate. ATP + 3-Phospho-D-glycerate <=> ADP + 3-Phospho-D-glyceroyl phosphate (R01512, EC 2.7.2.3). Catalysed by phosphoglycerate kinase: L2B8200_00732.
4. 3-Phospho-D-glycerate <=> 2-Phospho-D-glycerate. 2-Phospho-D-glycerate <=> 3-Phospho-D-glycerate (R01518, EC 5.4.2.11). Catalysed by 2,3-bisphosphoglycerate-dependent phosphoglycerate mutase: L2B8200_00762.
5. 2-Phospho-D-glycerate <=> Phosphoenolpyruvate. 2-Phospho-D-glycerate <=> Phosphoenolpyruvate + H2O (R00658, EC 4.2.1.11). Catalysed by enolase 1/2/3: L2B8200_00614.
6. Phosphoenolpyruvate => Pyruvate. ATP + Pyruvate <=> ADP + Phosphoenolpyruvate (R00200, EC 2.7.1.40). Catalysed by pyruvate kinase: L2B8200_00342.

Reaction sequence 3
1. D-Fructose 6-phosphate + D-Glyceraldehyde 3-phosphate <=> D-Erythrose 4-phosphate + D-Xylulose 5-phosphate (R01067, EC 2.2.1.1). Catalysed by transketolase: L2B8200_00797.
2. D-Erythrose 4-phosphate + D-Fructose 6-phosphate <=> Sedoheptulose 7-phosphate + D-Glyceraldehyde 3-phosphate. Sedoheptulose 7-phosphate + D-Glyceraldehyde 3-phosphate <=> D-Erythrose 4-phosphate + D-Fructose 6-phosphate (R08575, EC 2.2.1.2). Catalysed by transaldolase: L2B8200_00318.
3. Sedoheptulose 7-phosphate + D-Glyceraldehyde 3-phosphate <=> D-Ribose 5-phosphate + D-Xylulose 5-phosphate (R01641, EC 2.2.1.1). Catalysed by transketolase: L2B8200_00797.
4. D-Xylulose 5-phosphate <=> D-Ribulose 5-phosphate. D-Ribulose 5-phosphate <=> D-Xylulose 5-phosphate (R01529, EC 5.1.3.1). Catalysed by ribulose-phosphate 3-epimerase: L2B8200_00123.
5. D-Ribulose 5-phosphate <=> D-Ribose 5-phosphate. D-Ribose 5-phosphate <=> D-Ribulose 5-phosphate (R01056, EC 5.3.1.6). Catalysed by ribose 5-phosphate isomerase A: L2B8200_00216.

Reaction sequence 4 (genes listed for only part of it)
1. L-Aspartate => 4-Phospho-L-aspartate. ATP + L-Aspartate <=> ADP + 4-Phospho-L-aspartate (R00480, EC 2.7.2.4). Catalysed by aspartate kinase: L2B8200_00375.
2. 4-Phospho-L-aspartate => L-Aspartate 4-semialdehyde. L-Aspartate 4-semialdehyde + Orthophosphate + NADP+ <=> 4-Phospho-L-aspartate + NADPH + H+ (R02291, EC 1.2.1.11). Catalysed by aspartate-semialdehyde dehydrogenase: L2B8200_00376.
3. L-Aspartate 4-semialdehyde => (2S,4S)-4-Hydroxy-2,3,4,5-tetrahydrodipicolinate. L-Aspartate 4-semialdehyde + Pyruvate <=> (2S,4S)-4-Hydroxy-2,3,4,5-tetrahydrodipicolinate + H2O (R10147, EC 4.3.3.7). Catalysed by 4-hydroxy-tetrahydrodipicolinate synthase: L2B8200_00374.
4. (2S,4S)-4-Hydroxy-2,3,4,5-tetrahydrodipicolinate => 2,3,4,5-Tetrahydrodipicolinate. 2,3,4,5-Tetrahydrodipicolinate + NAD+ + H2O <=> (2S,4S)-4-Hydroxy-2,3,4,5-tetrahydrodipicolinate + NADH + H+ (R04198, EC 1.17.1.8). Catalysed by 4-hydroxy-tetrahydrodipicolinate reductase: L2B8200_00377. Alternatively: 2,3,4,5-Tetrahydrodipicolinate + NADP+ + H2O <=> (2S,4S)-4-Hydroxy-2,3,4,5-tetrahydrodipicolinate + NADPH + H+ (R04199, EC 1.17.1.8). Catalysed by 4-hydroxy-tetrahydrodipicolinate reductase: L2B8200_00377.
5. 2,3,4,5-Tetrahydrodipicolinate => LL-2,6-Diaminoheptanedioate. LL-2,6-Diaminoheptanedioate + 2-Oxoglutarate <=> 2,3,4,5-Tetrahydrodipicolinate + L-Glutamate + H2O (R07613, EC 2.6.1.83). Catalysed by LL-diaminopimelate aminotransferase: L2B8200_00404.
6. LL-2,6-Diaminoheptanedioate <=> meso-2,6-Diaminoheptanedioate (R02735, EC 5.1.1.7). Catalysed by diaminopimelate epimerase: L2B8200_00448.
7. meso-2,6-Diaminoheptanedioate => L-Lysine. Reaction R00451. No gene is listed for this step.

Further reactions
  Indoleglycerol phosphate => L-Tryptophan. L-Serine + Indoleglycerol phosphate <=> L-Tryptophan + D-Glyceraldehyde 3-phosphate + H2O (R02722, EC 4.2.1.20). Catalysed by tryptophan synthase alpha chain: L2B8200_00171; tryptophan synthase beta chain: L2B8200_00170.
  D-Fructose 6-phosphate <=> D-Fructose 1,6-bisphosphate. ATP + D-Fructose 6-phosphate <=> ADP + D-Fructose 1,6-bisphosphate (R00756, EC 2.7.1.11). Catalysed by 6-phosphofructokinase 1: L2B8200_00206.
  D-Fructose 1,6-bisphosphate <=> D-Glyceraldehyde 3-phosphate. D-Fructose 1,6-bisphosphate <=> Glycerone phosphate + D-Glyceraldehyde 3-phosphate (R01068, EC 4.1.2.13). Catalysed by fructose-bisphosphate aldolase, class I: L2B8200_00218.
  Phenylpyruvate => L-Phenylalanine. L-Phenylalanine + 2-Oxoglutarate <=> Phenylpyruvate + L-Glutamate (R00694, EC 2.6.1.1). Catalysed by aspartate aminotransferase: L2B8200_00669.
  3-(4-Hydroxyphenyl)pyruvate => L-Tyrosine. L-Tyrosine + 2-Oxoglutarate <=> 3-(4-Hydroxyphenyl)pyruvate + L-Glutamate (R00734, EC 2.6.1.1). Catalysed by aspartate aminotransferase: L2B8200_00669.
  L-Aspartate <=> Oxaloacetate. L-Aspartate + 2-Oxoglutarate <=> Oxaloacetate + L-Glutamate (R00355, EC 2.6.1.1). Catalysed by aspartate aminotransferase: L2B8200_00669.
  Glycine <=> L-Serine. 5,10-Methylenetetrahydrofolate + Glycine + H2O <=> Tetrahydrofolate + L-Serine (R00945, EC 2.1.2.1). Catalysed by glycine hydroxymethyltransferase: L2B8200_00450.

Name of this pathway: Biosynthesis of amino acids - Chlamydia trachomatis L2b/8200/07
KEGG pathway ctlq01230
Class: Pathway map

Modules complete in this genome
  Shikimate pathway, phosphoenolpyruvate + erythrose-4P => chorismate (M00022)
  Glycolysis, core module involving three-carbon compounds (M00002)
  Pentose phosphate pathway, non-oxidative phase, fructose-6P => ribose-5P (M00007)
